Pathway: Nucleotide metabolism - Subdoligranulum variabile
KEGG pathway svj01232
Organism: Subdoligranulum variabile (Prokaryotes > Bacteria > Clostridia > Subdoligranulum)
Projected from a reference pathway through KEGG orthologs, so not all of it need apply to this organism.
Class: Pathway map

[Guanine ribonucleotide biosynthesis, IMP => GDP,GTP (module M00050, partly present)]
1. IMP => Xanthosine 5'-phosphate. IMP + NAD+ + H2O <=> Xanthosine 5'-phosphate + NADH + H+ (R01130, EC 1.1.1.205). Catalysed by IMP dehydrogenase: NQ490_13590.
2. Xanthosine 5'-phosphate => GMP. ATP + Xanthosine 5'-phosphate + Ammonia <=> AMP + Diphosphate + GMP (R01230, EC 6.3.5.2). Catalysed by GMP synthase (glutamine-hydrolysing): guaA (NQ490_14050). Alternatively: ATP + Xanthosine 5'-phosphate + L-Glutamine + H2O <=> AMP + Diphosphate + GMP + L-Glutamate (R01231, EC 6.3.5.2). Catalysed by GMP synthase (glutamine-hydrolysing): guaA.
3. GMP <=> GDP. ATP + GMP <=> ADP + GDP (R00332, EC 2.7.4.8). Catalysed by guanylate kinase: gmk (NQ490_00475).
4. GDP <=> GTP. Reaction R00330. No gene is listed for this step.

[Adenine ribonucleotide biosynthesis, IMP => ADP,ATP (module M00049, partly present)]
1. IMP => N6-(1,2-Dicarboxyethyl)-AMP. GTP + IMP + L-Aspartate <=> GDP + Orthophosphate + N6-(1,2-Dicarboxyethyl)-AMP (R01135, EC 6.3.4.4). Catalysed by adenylosuccinate synthase: NQ490_01155.
2. N6-(1,2-Dicarboxyethyl)-AMP => AMP. N6-(1,2-Dicarboxyethyl)-AMP <=> Fumarate + AMP (R01083, EC 4.3.2.2). Catalysed by adenylosuccinate lyase: purB (NQ490_01230).
3. AMP <=> ADP. ATP + AMP <=> 2 ADP (R00127, EC 2.7.4.3). Catalysed by adenylate kinase: NQ490_02610.
4. ADP <=> ATP. Reaction R00331. No gene is listed for this step.

[Pyrimidine ribonucleotide biosynthesis, UMP => UDP/UTP,CDP/CTP (module M00052, partly present)]
1. UMP <=> UDP. ATP + UMP <=> ADP + UDP (R00158, EC 2.7.4.22). Catalysed by uridylate kinase: pyrH (NQ490_13675).
2. UDP <=> UTP. Reaction R00156. No gene is listed for this step.
3. UTP => CTP. ATP + UTP + Ammonia <=> ADP + Orthophosphate + CTP (R00571, EC 6.3.4.2). Catalysed by CTP synthase: NQ490_05200. Alternatively: ATP + UTP + L-Glutamine + H2O <=> ADP + Orthophosphate + CTP + L-Glutamate (R00573, EC 6.3.4.2). Catalysed by CTP synthase: NQ490_05200.
4. CTP <=> CDP. Reaction R00570. No gene is listed for this step.

[Pyrimidine deoxyribonucleotide biosynthesis, UDP => dTTP (module M00938, partly present)]
1. UDP <=> dUDP. Reaction R02018. No gene is listed for this step.
2. dUDP <=> dUTP. Reaction R02331. No gene is listed for this step.
3. dUTP => dUMP. dUTP + H2O <=> dUMP + Diphosphate (R02100, EC 3.6.1.23). Catalysed by dUTP diphosphatase: dut (NQ490_02910).
4. dUMP => dTMP. 5,10-Methylenetetrahydrofolate + dUMP + NADPH + H+ <=> Tetrahydrofolate + dTMP + NADP+ (R06613, EC 2.1.1.148). Catalysed by thymidylate synthase (FAD): thyX (NQ490_14155).
5. dTMP => dTDP. ATP + dTMP <=> ADP + dTDP (R02094, EC 2.7.4.9). Catalysed by dTMP kinase: NQ490_14160.
6. dTDP <=> dTTP. Reaction R02093. No gene is listed for this step.

[Guanine ribonucleotide degradation, GMP => Urate (module M00959, partly present)]
1. GMP => Guanosine. Reaction R01227. No gene is listed for this step.
2. Guanosine <=> Guanine. Guanosine + Orthophosphate <=> Guanine + alpha-D-Ribose 1-phosphate (R02147, EC 2.4.2.1). Catalysed by purine-nucleoside phosphorylase: NQ490_13635; purine-nucleoside phosphorylase: deoD (NQ490_00910).
3. Guanine => Xanthine. Guanine + H2O <=> Xanthine + Ammonia (R01676, EC 3.5.4.3). Catalysed by guanine deaminase: NQ490_04375.
4. Xanthine => Urate. Reaction R02103 or R02107. No gene is listed for this step.

[Further reactions]
  Inosine <=> Hypoxanthine. Inosine + Orthophosphate <=> Hypoxanthine + alpha-D-Ribose 1-phosphate (R01863, EC 2.4.2.1). Catalysed by purine-nucleoside phosphorylase: NQ490_13635; purine-nucleoside phosphorylase: deoD.
  Hypoxanthine => IMP. IMP + Diphosphate <=> Hypoxanthine + 5-Phospho-alpha-D-ribose 1-diphosphate (R01132, EC 2.4.2.8). Catalysed by hypoxanthine phosphoribosyltransferase: hpt (NQ490_14260).
  dGTP => Deoxyguanosine. dGTP + H2O <=> Deoxyguanosine + Triphosphate (R01856, EC 3.1.5.1). Catalysed by dGTPase: NQ490_13990.
  Deoxyguanosine <=> Guanine. Deoxyguanosine + Orthophosphate <=> Guanine + 2-Deoxy-D-ribose 1-phosphate (R01969, EC 2.4.2.1). Catalysed by purine-nucleoside phosphorylase: NQ490_13635; purine-nucleoside phosphorylase: deoD.
  Guanine => GMP. GMP + Diphosphate <=> Guanine + 5-Phospho-alpha-D-ribose 1-diphosphate (R01229, EC 2.4.2.22, 2.4.2.8). Catalysed by hypoxanthine phosphoribosyltransferase: hpt; xanthine phosphoribosyltransferase: NQ490_14525.
  dGMP <=> dGDP. ATP + dGMP <=> ADP + dGDP (R02090, EC 2.7.4.8). Catalysed by guanylate kinase: gmk.
  Uracil => UMP. UMP + Diphosphate <=> Uracil + 5-Phospho-alpha-D-ribose 1-diphosphate (R00966, EC 2.4.2.9). Catalysed by uracil phosphoribosyltransferase: upp (NQ490_11610).
  Uridine => UMP. ATP + Uridine <=> ADP + UMP (R00964, EC 2.7.1.48). Catalysed by uridine kinase: udk (NQ490_12895).
  Uridine => UMP. GTP + Uridine <=> GDP + UMP (R00968, EC 2.7.1.48). Catalysed by uridine kinase: udk.
  Uridine <=> Uracil. Uridine + Orthophosphate <=> Uracil + alpha-D-Ribose 1-phosphate (R01876, EC 2.4.2.2). Catalysed by pyrimidine-nucleoside phosphorylase: NQ490_00875.
  Cytidine => CMP. ATP + Cytidine <=> ADP + CMP (R00513, EC 2.7.1.48). Catalysed by uridine kinase: udk.
  CMP <=> CDP. ATP + CMP <=> ADP + CDP (R00512, EC 2.7.4.25). Catalysed by CMP/dCMP kinase: cmk (NQ490_03960).
  Cytidine => CMP. GTP + Cytidine <=> GDP + CMP (R00517, EC 2.7.1.48). Catalysed by uridine kinase: udk.
  Cytidine => Uridine. Cytidine + H2O <=> Uridine + Ammonia (R01878, EC 3.5.4.5). Catalysed by cytidine deaminase: NQ490_00905.
  Cytidine <=> Cytosine. Cytidine + Orthophosphate <=> Cytosine + alpha-D-Ribose 1-phosphate (R02296, EC 2.4.2.2). Catalysed by pyrimidine-nucleoside phosphorylase: NQ490_00875.
  dCMP => dUMP. dCMP + H2O <=> dUMP + Ammonia (R01663, EC 3.5.4.12). Catalysed by dCMP deaminase: NQ490_12900.
  dUMP => dUDP. ATP + dUMP <=> ADP + dUDP (R02098, EC 2.7.4.9). Catalysed by dTMP kinase: NQ490_14160.
  Deoxyuridine => dUMP. ATP + Deoxyuridine <=> ADP + dUMP (R02099, EC 2.7.1.21). Catalysed by thymidine kinase: NQ490_00810.
  dCMP <=> dCDP. ATP + dCMP <=> ADP + dCDP (R01665, EC 2.7.4.25). Catalysed by CMP/dCMP kinase: cmk.
  Deoxycytidine => Deoxyuridine. Deoxycytidine + H2O <=> Deoxyuridine + Ammonia (R02485, EC 3.5.4.5). Catalysed by cytidine deaminase: NQ490_00905.
  Thymidine => dTMP. ATP + Thymidine <=> ADP + dTMP (R01567, EC 2.7.1.21). Catalysed by thymidine kinase: NQ490_00810.
  Thymidine <=> Thymine. Thymidine + Orthophosphate <=> Thymine + 2-Deoxy-D-ribose 1-phosphate (R01570, EC 2.4.2.2). Catalysed by pyrimidine-nucleoside phosphorylase: NQ490_00875.
  dTTP => dTMP. dTTP + H2O <=> dTMP + Diphosphate (R11323, EC 3.6.1.9, 3.6.1.-). Catalysed by nucleoside triphosphate diphosphatase: mazG (NQ490_13825); nucleoside triphosphate pyrophosphatase: NQ490_02915.
  Adenosine <=> Adenine. Adenosine + Orthophosphate <=> Adenine + alpha-D-Ribose 1-phosphate (R01561, EC 2.4.2.1). Catalysed by purine-nucleoside phosphorylase: NQ490_13635; purine-nucleoside phosphorylase: deoD.
  Xanthine => Xanthosine 5'-phosphate. Xanthosine 5'-phosphate + Diphosphate <=> Xanthine + 5-Phospho-alpha-D-ribose 1-diphosphate (R02142, EC 2.4.2.22, 2.4.2.8). Catalysed by hypoxanthine phosphoribosyltransferase: hpt; xanthine phosphoribosyltransferase: NQ490_14525.
  Xanthosine <=> Xanthine. Xanthosine + Orthophosphate <=> Xanthine + alpha-D-Ribose 1-phosphate (R02297, EC 2.4.2.1). Catalysed by purine-nucleoside phosphorylase: NQ490_13635; purine-nucleoside phosphorylase: deoD.
  ATP => AMP. ATP + H2O <=> AMP + Diphosphate (R00087, EC 3.6.1.9). Catalysed by nucleoside triphosphate diphosphatase: mazG.
  ATP => dATP. ATP + Formate <=> dATP + CO2 + H2O (R11634, EC 1.1.98.6). Catalysed by ribonucleoside-triphosphate reductase (formate): nrdD (NQ490_04915).
  GTP => GMP. GTP + H2O <=> GMP + Diphosphate (R00426, EC 3.6.1.9). Catalysed by nucleoside triphosphate diphosphatase: mazG.
  GTP => dGTP. GTP + Formate <=> dGTP + CO2 + H2O (R11633, EC 1.1.98.6). Catalysed by ribonucleoside-triphosphate reductase (formate): nrdD.
  UTP => UMP. UTP + H2O <=> UMP + Diphosphate (R00662, EC 3.6.1.9, 3.6.1.-). Catalysed by nucleoside triphosphate diphosphatase: mazG; nucleoside triphosphate pyrophosphatase: NQ490_02915.
  UTP => dUTP. UTP + Formate <=> dUTP + CO2 + H2O (R11635, EC 1.1.98.6). Catalysed by ribonucleoside-triphosphate reductase (formate): nrdD.
  CTP => CMP. CTP + H2O <=> CMP + Diphosphate (R00515, EC 3.6.1.9, 3.6.1.-). Catalysed by nucleoside triphosphate diphosphatase: mazG; nucleoside triphosphate pyrophosphatase: NQ490_02915.
  CTP => dCTP. CTP + Formate <=> dCTP + CO2 + H2O (R11636, EC 1.1.98.6). Catalysed by ribonucleoside-triphosphate reductase (formate): nrdD.
  XTP => Xanthosine 5'-phosphate. XTP + H2O <=> Xanthosine 5'-phosphate + Diphosphate (R02720, EC 3.6.1.66). Catalysed by XTP/dITP diphosphohydrolase: rdgB (NQ490_04980).
  dITP => 2'-Deoxyinosine 5'-phosphate. dITP + H2O <=> 2'-Deoxyinosine 5'-phosphate + Diphosphate (R03531, EC 3.6.1.66). Catalysed by XTP/dITP diphosphohydrolase: rdgB.
  Deoxyinosine <=> Hypoxanthine. Deoxyinosine + Orthophosphate <=> Hypoxanthine + 2-Deoxy-D-ribose 1-phosphate (R02748, EC 2.4.2.1). Catalysed by purine-nucleoside phosphorylase: NQ490_13635; purine-nucleoside phosphorylase: deoD.
  dAMP <=> dADP. ATP + dAMP <=> ADP + dADP (R01547, EC 2.7.4.3). Catalysed by adenylate kinase: NQ490_02610.
  Deoxyadenosine <=> Adenine. Deoxyadenosine + Orthophosphate <=> Adenine + 2-Deoxy-D-ribose 1-phosphate (R02557, EC 2.4.2.1). Catalysed by purine-nucleoside phosphorylase: NQ490_13635; purine-nucleoside phosphorylase: deoD.
